# Phosphotransferase system (PTS) - Burkholderia sp. CCGE1001
KEGG pathway bug02060
Organism: Burkholderia sp. CCGE1001 (Prokaryotes > Bacteria > Betaproteobacteria > Burkholderia)
The steps and any description are KEGG's general ones. This genome's genes are matched to them by orthology.
Class: Environmental Information Processing > Membrane transport

The phosphoenolpyruvate (PEP)-dependent phosphotransferase system (PTS) is a major mechanism used by bacteria for uptake of carbohydrates, particularly hexoses, hexitols, and disaccharides, where the source of energy is from PEP. The PTS consists of two general components, enzyme I (EI) and histidine phosphocarrier protein (HPr), and of membrane-bound sugar specific permeases (enzymes II). Each enzyme II (EII) complex consists of one or two hydrophobic integral membrane domains (domains C and D) and two hydrophilic domains (domains A and B). EII complexes may exist as distinct proteins or as a single multidomain protein. The PTS catalyzes the uptake of carbohydrates and their conversion into their respective phosphoesters during transport. There are four successive phosphoryl transfers in the PTS. Initial autophosphorylation of EI, using PEP as a substrate, is followed by transfer of the phosphoryl group from EI to HPr. EIIA catalyzes the self-phosphoryl transfer from HPr after which the phosphoryl group is transferred to histidine or cysteine residues of EIIB. The sugar is transported through the membrane-bound EIIC and is phosphorylated by the appropriate sugar-specific EIIB.

## Interactions and regulation (reference wiring, genes placed by orthology)
- Key: -> activation, -| inhibition, => induced expression, =| repressed expression, --- binding, -+- dissociation, ..> indirect effect, -/- lost interaction, ... state change.
- BC1001_0254 [ptsI] -> BC1001_0253 [ptsH] (phosphorylation)
- BC1001_0253 [ptsH] -> BC1001_0286 [nagE]; BC1001_0252 [manXa] (phosphorylation)
- BC1001_0252 [manXa] is linked to D-Mannose 6-phosphate (relation type not given)
- BC1001_0286 [nagE] is linked to N-Acetyl-D-glucosamine 6-phosphate (relation type not given)
- BC1001_0254 [ptsI] -> BC1001_0285 [fruB]/BC1001_4249 [fruB]/BC1001_0253 [ptsH] (phosphorylation)
- BC1001_0285 [fruB]/BC1001_4249 [fruB]/BC1001_0253 [ptsH] -> BC1001_4251 [fruA] (phosphorylation)
- D-Mannose is linked to BC1001_0252 [manXa] (relation type not given)
- BC1001_4250 [fruK] is linked to beta-D-Fructose 1,6-bisphosphate (relation type not given)
- N-Acetyl-D-glucosamine is linked to BC1001_0286 [nagE] (relation type not given)
- Nitrogen is linked to BC1001_0309 [ptsN] (relation type not given)

## Genes
- BC1001_0254: phosphoenolpyruvate-protein phosphotransferase [K08483; EC 2.7.3.9]
- BC1001_0253: Phosphotransferase system, phosphocarrier protein HPr [K02784]
- BC1001_0286: PTS system, N-acetylglucosamine-specific IIBC subunit [K02804; EC 2.7.1.193]
- BC1001_0252: PTS system fructose subfamily IIA component [K02793; EC 2.7.1.191]
- BC1001_0285: phosphoenolpyruvate-protein phosphotransferase [K23993; EC 2.7.3.9, 2.7.1.202]
- BC1001_4249: phosphoenolpyruvate-protein phosphotransferase [K23993; EC 2.7.3.9, 2.7.1.202]
- BC1001_4251: PTS system, fructose subfamily, IIC subunit [K02770; EC 2.7.1.202]
- BC1001_4250: 1-phosphofructokinase [K00882; EC 2.7.1.56]
- BC1001_0309: PTS IIA-like nitrogen-regulatory protein PtsN [K02806; EC 2.7.1.-]
